Fructose and mannose metabolism in Pantoea ananatis LMG 20103
Subsystem of KBase model GCF_000025405.2, a genome-scale metabolic model of Pantoea ananatis LMG 20103. It holds 10 reactions and 12 genes.
The model file names no subsystems; reactions are grouped by the subsystem or pathway that their identifiers have in BiGG, VMH, KEGG or MetaCyc, so a group may be only a fragment of its pathway.

reaction | equation | compartment | EC | gene rule | PMID
ATP:D-fructose-1-phosphate 6-phosphotransferase | ATP + D-fructose-1-phosphate <-> ADP + H+ + D-fructose-1,6-bisphosphate | cytosol | 2.7.1.56 | PANA_RS12970 | -
D-sorbitol-6-phosphate:NAD 2-oxidoreductase | NAD + Sorbitol 6-phosphate <-> NADH + H+ + D-fructose-6-phosphate | cytosol | 1.1.1.140 | PANA_RS04320 | -
D-Fructose 1-phosphate D-glyceraldehyde-3-phosphate-lyase | D-fructose-1-phosphate <-> Glycerone-phosphate + D-Glyceraldehyde | cytosol | 4.1.2.13 | PANA_RS16245 | -
L-Rhamnulose-1-phosphate lactaldehyde-lyase | L-Rhamnulose 1-phosphate <-> Glycerone-phosphate + L-Lactaldehyde | cytosol | 4.1.2.19 | PANA_RS12365 | -
D-Glucitol:NAD+ 2-oxidoreductase | NAD + Sorbitol <-> NADH + H+ + D-Fructose | cytosol | 1.1.1.124, 1.1.1.138, 1.1.1.14 | PANA_RS02965 and PANA_RS19290 | -
L-Rhamnose ketol-isomerase | L-Rhamnose <-> L-Rhamnulose | cytosol | 5.3.1.14 | PANA_RS12370 | -
ATP:L-rhamnulose 1-phosphotransferase | ATP + L-Rhamnulose <-> ADP + H+ + L-Rhamnulose 1-phosphate | cytosol | 2.7.1.5 | PANA_RS12375 | -
D-Mannose 6-phosphate 1,6-phosphomutase | D-mannose-6-phosphate <-> D-Mannose1-phosphate | cytosol | 5.4.2.8 | PANA_RS12630 | -
GDP:D-mannose-1-phosphate guanylyltransferase | GDP + D-Mannose1-phosphate <-> Phosphate + GDP-mannose | cytosol | 2.7.7.22 | PANA_RS12635 | -
GDP-mannose 4,6-hydro-lyase (GDP-4-dehydro-6-deoxy-D-mannose-forming) | GDP-mannose -> H2O + GDP-4-dehydro-D-rhamnose | cytosol | 4.2.1.47 | PANA_RS12600 and PANA_RS12595 | -